Pantothenate and CoA biosynthesis in Firmicutes bacterium CAG:110
Subsystem of 1263000.0 (lanl/friendlyNets), a genome-scale metabolic model of Firmicutes bacterium CAG:110. It holds 8 reactions and 3 genes.
The model file names no subsystems; reactions are grouped by the subsystem or pathway that their identifiers have in BiGG, VMH, KEGG or MetaCyc, so a group may be only a fragment of its pathway.

- PAN + ATP => ADP + H+ + 4-phosphopantothenate in the cytosol. ATP:pantothenate 4'-phosphotransferase (EC 2.7.1.33), encoded by CCX90197.1.
- CTP + L-Cysteine + 4-phosphopantothenate => (R)-4'-Phosphopantothenoyl-L-cysteine + PPi + CMP + 2 H+ in the cytosol. (R)-4'-Phosphopantothenate:L-cysteine ligase (EC 6.3.2.5), encoded by CCX90201.1.
- H+ + (R)-4'-Phosphopantothenoyl-L-cysteine => CO2 + Phosphopantetheine in the cytosol. N-[(R)-4'-Phosphopantothenoyl]-L-cysteine carboxy-lyase (EC 4.1.1.36), encoded by CCX90201.1.
- Phosphopantetheine + ATP => Dephospho-CoA + PPi in the cytosol. ATP:pantetheine-4'-phosphate adenylyltransferase (EC 2.7.7.3), encoded by CCX90150.1.
- ATP + L-Cysteine + 4-phosphopantothenate => PPi + AMP + 2 H+ + (R)-4'-Phosphopantothenoyl-L-cysteine in the cytosol. (R)-4'-Phosphopantothenate:L-cysteine ligase (EC 6.3.2.5, 6.3.2.51), encoded by CCX90201.1.
- N-Pantothenoylcysteine + ATP => ADP + H+ + (R)-4'-Phosphopantothenoyl-L-cysteine in the cytosol. ATP:pantothenate 4'-phosphotransferase (EC 2.7.1.33), encoded by CCX90197.1.
- Pantetheine + ATP => ADP + H+ + Phosphopantetheine in the cytosol. ATP:pantothenate 4'-phosphotransferase (EC 2.7.1.33, 2.7.1.34), encoded by CCX90197.1.
- CoA + apo-ACP => Adenosine 3-5-bisphosphate + ACP in the cytosol. CoA:apo-[acyl-carrier-protein] pantetheinephosphotransferase (EC 2.7.8.-, 2.7.8.7), no gene assigned.